Biosynthesis of secondary metabolites - Desulfotomaculum nigrificans (part 2 of 2)
KEGG pathway dca01110
Organism: Desulfotomaculum nigrificans (Prokaryotes > Bacteria > Clostridia > Desulfotomaculum)
The steps and any description are KEGG's general ones. This genome's genes are matched to them by orthology.
Only part of this genome's gene assignments is listed here.

## Further reactions
* Indoleglycerol phosphate <=> Indole. Indoleglycerol phosphate <=> Indole + D-Glyceraldehyde 3-phosphate (R02340, EC 4.2.1.20). Catalysed by tryptophan synthase alpha chain: Desca_1685; tryptophan synthase beta chain: Desca_1686.
* L-Methionine <=> S-Adenosyl-L-methionine. Orthophosphate + Diphosphate + S-Adenosyl-L-methionine <=> ATP + L-Methionine + H2O (R00177, EC 2.5.1.6). Catalysed by S-adenosylmethionine synthetase: Desca_2568.
* (S)-Malate <=> Oxaloacetate. (S)-Malate + NAD+ <=> Oxaloacetate + NADH + H+ (R00342, EC 1.1.1.37). Catalysed by malate dehydrogenase: Desca_1386.
* L-Arogenate <=> L-Phenylalanine. L-Arogenate <=> L-Phenylalanine + H2O + CO2 (R00691, EC 4.2.1.51). Catalysed by prephenate dehydratase: Desca_0956.
* L-Glutamate + L-Cysteine => gamma-L-Glutamyl-L-cysteine. ATP + L-Glutamate + L-Cysteine <=> ADP + Orthophosphate + gamma-L-Glutamyl-L-cysteine (R00894, EC 6.3.2.2). Catalysed by glutamate---cysteine ligase: Desca_0777.
* trans,trans-Farnesyl diphosphate <=> di-trans,poly-cis-Undecaprenyl diphosphate. trans,trans-Farnesyl diphosphate + 8 Isopentenyl diphosphate <=> di-trans,poly-cis-Undecaprenyl diphosphate + 8 Diphosphate (R06447, EC 2.5.1.31). Catalysed by undecaprenyl diphosphate synthase: Desca_0946, Desca_1508.
* trans,trans-Farnesyl diphosphate <=> all-trans-Heptaprenyl diphosphate. trans,trans-Farnesyl diphosphate + 4 Isopentenyl diphosphate <=> all-trans-Heptaprenyl diphosphate + 4 Diphosphate (R09247, EC 2.5.1.30). Catalysed by heptaprenyl diphosphate synthase component 2: Desca_1547.
* trans,trans-Farnesyl diphosphate <=> all-trans-Octaprenyl diphosphate. trans,trans-Farnesyl diphosphate + 5 Isopentenyl diphosphate <=> all-trans-Octaprenyl diphosphate + 5 Diphosphate (R09248, EC 2.5.1.90). Catalysed by octaprenyl-diphosphate synthase: Desca_1590.
* Acyl-carrier protein + Malonyl-CoA <=> Malonyl-[acyl-carrier protein]. Malonyl-CoA + Acyl-carrier protein <=> CoA + Malonyl-[acyl-carrier protein] (R01626, EC 2.3.1.39). Catalysed by [acyl-carrier-protein] S-malonyltransferase: Desca_1085.
* Acetyl-CoA <=> Malonyl-CoA. ATP + Acetyl-CoA + HCO3- <=> ADP + Orthophosphate + Malonyl-CoA (R00742, EC 6.4.1.2). Catalysed by acetyl-CoA carboxylase, biotin carboxylase subunit: Desca_2116; acetyl-CoA carboxylase carboxyl transferase subunit alpha: Desca_1698; acetyl-CoA carboxylase carboxyl transferase subunit beta: Desca_1699.
* Acetate <=> Acetyl-CoA. ATP + Acetate + CoA <=> AMP + Diphosphate + Acetyl-CoA (R00235, EC 6.2.1.1). Catalysed by acetyl-CoA synthetase: Desca_0484.
* Malonyl-CoA <=> Dodecanoyl-[acyl-carrier protein]. Malonyl-CoA + Acetyl-CoA <=> Dodecanoyl-[acyl-carrier protein] (R11671). Catalysed by 3-oxoacyl-[acyl-carrier protein] reductase: Desca_1086; [acyl-carrier-protein] S-malonyltransferase: Desca_1085.
* L-Aspartate <=> Oxaloacetate. L-Aspartate + 2-Oxoglutarate <=> Oxaloacetate + L-Glutamate (R00355, EC 2.6.1.1). Catalysed by aspartate aminotransferase: Desca_1276; aspartate aminotransferase: Desca_2020.
* Pyruvate <=> Phosphoenolpyruvate. ATP + Pyruvate <=> ADP + Phosphoenolpyruvate (R00200, EC 2.7.1.40). Catalysed by pyruvate kinase: Desca_0123, Desca_1696.
* Pyruvate <=> Acetyl-CoA. Pyruvate + CoA + NAD+ <=> Acetyl-CoA + CO2 + NADH + H+ (R00209, EC 1.2.1.104). Catalysed by dihydrolipoyl dehydrogenase: Desca_0146, Desca_0393; pyruvate dehydrogenase E2 component (dihydrolipoyllysine-residue acetyltransferase): Desca_0775.
* Pyruvate <=> Acetyl-CoA. 2 Reduced ferredoxin + Acetyl-CoA + CO2 + 2 H+ <=> 2 Oxidized ferredoxin + Pyruvate + CoA (R01196, EC 1.2.7.11). Catalysed by 2-oxoglutarate/2-oxoacid ferredoxin oxidoreductase subunit alpha: Desca_0033, Desca_1322, Desca_2084; 2-oxoglutarate/2-oxoacid ferredoxin oxidoreductase subunit beta: Desca_0034, Desca_1323, Desca_2083.
* 4-Coumarate <=> 4-Hydroxystyrene. 4-Coumarate <=> 4-Hydroxystyrene + CO2 (R02952, EC 4.1.1.102). Catalysed by flavin prenyltransferase: Desca_1933.
* (S)-4-Hydroxymandelate <=> 4-Hydroxyphenylglyoxylate. (S)-4-Hydroxymandelate + Oxygen <=> 4-Hydroxyphenylglyoxylate + Hydrogen peroxide (R06633, EC 1.1.3.46). Catalysed by 4-hydroxymandelate oxidase: Desca_1949.
* L-Tyrosine <=> 3-(4-Hydroxyphenyl)pyruvate. L-Tyrosine + 2-Oxoglutarate <=> 3-(4-Hydroxyphenyl)pyruvate + L-Glutamate (R00734, EC 2.6.1.1, 2.6.1.9). Catalysed by aspartate aminotransferase: Desca_1276; histidinol-phosphate aminotransferase: Desca_1746; aspartate aminotransferase: Desca_2020.
* Dimethylallyl diphosphate <=> tRNA containing 6-isopentenyladenosine. Dimethylallyl diphosphate + tRNA adenine <=> Diphosphate + tRNA containing 6-isopentenyladenosine (R01122, EC 2.5.1.75). Catalysed by tRNA dimethylallyltransferase: Desca_1408.
* Chorismate <=> 3-[(1-Carboxyvinyl)oxy]benzoate. Chorismate <=> 3-[(1-Carboxyvinyl)oxy]benzoate + H2O (R10666, EC 4.2.1.151). Catalysed by chorismate dehydratase: Desca_1585.
* 3-[(1-Carboxyvinyl)oxy]benzoate <=> 6-Amino-6-deoxyfutalosine. S-Adenosyl-L-methionine + 3-[(1-Carboxyvinyl)oxy]benzoate + H2O <=> 6-Amino-6-deoxyfutalosine + L-Methionine + HCO3- (R10667, EC 2.5.1.120). Catalysed by aminodeoxyfutalosine synthase: Desca_1586.
* Dehypoxanthine futalosine <=> Cyclic dehypoxanthine futalosine. Dehypoxanthine futalosine + S-Adenosyl-L-methionine <=> Cyclic dehypoxanthine futalosine + 5'-Deoxyadenosine + L-Methionine (R08588, EC 1.21.98.1). Catalysed by cyclic dehypoxanthinyl futalosine synthase: Desca_1584.
* 2-Oxoglutarate <=> Succinyl-CoA. 2 Reduced ferredoxin + Succinyl-CoA + CO2 + 2 H+ <=> 2 Oxidized ferredoxin + 2-Oxoglutarate + CoA (R01197, EC 1.2.7.11, 1.2.7.3). Catalysed by 2-oxoglutarate/2-oxoacid ferredoxin oxidoreductase subunit alpha: Desca_0033, Desca_1322, Desca_2084; 2-oxoglutarate/2-oxoacid ferredoxin oxidoreductase subunit beta: Desca_0034, Desca_1323, Desca_2083; 2-oxoglutarate ferredoxin oxidoreductase subunit delta: Desca_0036, Desca_1321, Desca_2085; 2-oxoglutarate ferredoxin oxidoreductase subunit gamma: Desca_0035, Desca_1324, Desca_2082.
* 2-Oxoglutarate <=> Succinyl-CoA. 2-Oxoglutarate + CoA + NAD+ <=> Succinyl-CoA + CO2 + NADH + H+ (R08549, EC 1.2.1.105). Catalysed by dihydrolipoyl dehydrogenase: Desca_0146, Desca_0393.
* L-Glutamate <=> 2-Oxoglutarate. 2 L-Glutamate + NADP+ <=> L-Glutamine + 2-Oxoglutarate + NADPH + H+ (R00114, EC 1.4.1.13). Catalysed by glutamate synthase (NADPH) large chain: Desca_0520; glutamate synthase (NADPH) small chain: Desca_0521, Desca_2110.
* L-Glutamate <=> L-Glutamyl 5-phosphate. ATP + L-Glutamate <=> ADP + L-Glutamyl 5-phosphate (R00239, EC 2.7.2.11). Catalysed by glutamate 5-kinase: Desca_1991.
* L-Glutamate <=> N-Acetyl-L-glutamate. Acetyl-CoA + L-Glutamate <=> CoA + N-Acetyl-L-glutamate (R00259, EC 2.3.1.1). Catalysed by amino-acid N-acetyltransferase: Desca_0452; glutamate N-acetyltransferase / amino-acid N-acetyltransferase: Desca_0256.
* N-Acetyl-L-glutamate <=> N-Acetyl-L-glutamate 5-phosphate. ATP + N-Acetyl-L-glutamate <=> ADP + N-Acetyl-L-glutamate 5-phosphate (R02649, EC 2.7.2.8). Catalysed by acetylglutamate kinase: Desca_0257.
* 3-Phospho-D-glycerate <=> 3-Phospho-D-glyceroyl phosphate. ATP + 3-Phospho-D-glycerate <=> ADP + 3-Phospho-D-glyceroyl phosphate (R01512, EC 2.7.2.3). Catalysed by phosphoglycerate kinase: Desca_0126, Desca_2511.
* 3-Phospho-D-glycerate <=> 3-Phosphonooxypyruvate. 3-Phospho-D-glycerate + NAD+ <=> 3-Phosphonooxypyruvate + NADH + H+ (R01513, EC 1.1.1.95). Catalysed by D-3-phosphoglycerate dehydrogenase / 2-oxoglutarate reductase: Desca_0019.
* L-Serine <=> Pyruvate. L-Serine <=> Pyruvate + Ammonia (R00220, EC 4.3.1.17, 4.3.1.19). Catalysed by L-serine dehydratase: Desca_1956, Desca_1957; threonine dehydratase: Desca_0084.
* L-Serine <=> O-Phospho-L-serine. O-Phospho-L-serine + H2O <=> L-Serine + Orthophosphate (R00582, EC 3.1.3.3). Catalysed by phosphoserine phosphatase: Desca_1441.
* L-Homocysteine <=> L-Methionine. 5-Methyltetrahydrofolate + L-Homocysteine <=> Tetrahydrofolate + L-Methionine (R00946, EC 2.1.1.13). Catalysed by 5-methyltetrahydrofolate--homocysteine methyltransferase: Desca_1600.
* 2-(2'-Methylthio)ethylmalic acid <=> 3-(2'-Methylthio)ethylmalic acid (R08620, EC 4.2.1.170). Catalysed by 3-isopropylmalate/(R)-2-methylmalate dehydratase large subunit: Desca_0273, Desca_1728.
* 2-Oxo-5-methylthiopentanoic acid <=> Homomethionine. 2-Oxo-5-methylthiopentanoic acid + L-Amino acid <=> Homomethionine + 2-Oxo acid (R08622, EC 2.6.1.-). Catalysed by branched-chain amino acid aminotransferase: Desca_1525.
* D-Glycerate <=> 2-Phospho-D-glycerate. D-Glycerate + ATP <=> 2-Phospho-D-glycerate + ADP (R08572, EC 2.7.1.165). Catalysed by glycerate 2-kinase: Desca_0761.
* 2-Phospho-D-glycerate <=> Phosphoenolpyruvate. 2-Phospho-D-glycerate <=> Phosphoenolpyruvate + H2O (R00658, EC 4.2.1.11). Catalysed by enolase 1/2/3: Desca_0129, Desca_2508.
* 2-Phospho-D-glycerate <=> 3-Phospho-D-glycerate (R01518, EC 5.4.2.12). Catalysed by 2,3-bisphosphoglycerate-independent phosphoglycerate mutase: Desca_0128, Desca_2509.
* Ammonia <=> L-Glutamine. L-Glutamine + H2O <=> L-Glutamate + Ammonia (R00256, EC 3.5.1.2, 6.3.5.5). Catalysed by carbamoyl-phosphate synthase large subunit: Desca_0259, Desca_1264; carbamoyl-phosphate synthase small subunit: Desca_1263; phosphoribosylformylglycinamidine synthase subunit PurQ / glutaminase: Desca_1758.
* L-Proline <=> (S)-1-Pyrroline-5-carboxylate. L-Proline + NAD+ <=> (S)-1-Pyrroline-5-carboxylate + NADH + H+ (R01248, EC 1.5.1.2). Catalysed by pyrroline-5-carboxylate reductase: Desca_1993.
* L-Proline <=> (S)-1-Pyrroline-5-carboxylate. L-Proline + NADP+ <=> (S)-1-Pyrroline-5-carboxylate + NADPH + H+ (R01251, EC 1.5.1.2). Catalysed by pyrroline-5-carboxylate reductase: Desca_1993.
* ATP + Glycerol <=> ADP + sn-Glycerol 3-phosphate (R00847, EC 2.7.1.30). Catalysed by glycerol kinase: Desca_0119.
* CDP-diacylglycerol <=> Phosphatidylserine. CDP-diacylglycerol + L-Serine <=> CMP + Phosphatidylserine (R01800, EC 2.7.8.8). Catalysed by CDP-diacylglycerol---serine O-phosphatidyltransferase: Desca_1337.
* Phosphatidylserine <=> Phosphatidylethanolamine. Phosphatidylserine <=> Phosphatidylethanolamine + CO2 (R02055, EC 4.1.1.65). Catalysed by phosphatidylserine decarboxylase: Desca_2478.
* Phosphatidate <=> CDP-diacylglycerol. CTP + Phosphatidate <=> Diphosphate + CDP-diacylglycerol (R01799, EC 2.7.7.41). Catalysed by phosphatidate cytidylyltransferase: Desca_1507.
* Phosphatidate <=> 1-Acyl-sn-glycerol 3-phosphate. Phosphatidate + CoA <=> 1-Acyl-sn-glycerol 3-phosphate + Acyl-CoA (R02241, EC 2.3.1.51). Catalysed by 1-acyl-sn-glycerol-3-phosphate acyltransferase: Desca_2015.
* Phosphatidylcholine <=> 1,2-Diacyl-sn-glycerol. Phosphatidylcholine + H2O <=> 1,2-Diacyl-sn-glycerol + Choline phosphate (R01312, EC 3.1.4.3). Catalysed by phospholipase C: Desca_0564.
* Phosphatidylethanolamine <=> 1,2-Diacyl-sn-glycerol. Phosphatidylethanolamine + H2O <=> 1,2-Diacyl-sn-glycerol + Ethanolamine phosphate (R02052, EC 3.1.4.3). Catalysed by phospholipase C: Desca_0564.
* ADP <=> ATP. ATP + NDP <=> ADP + Nucleoside triphosphate (R00331, EC 2.7.4.6). Catalysed by nucleoside-diphosphate kinase: Desca_0116.
* L-Glutamate 5-semialdehyde <=> L-Glutamyl 5-phosphate. L-Glutamate 5-semialdehyde + Orthophosphate + NADP+ <=> L-Glutamyl 5-phosphate + NADPH + H+ (R03313, EC 1.2.1.41). Catalysed by glutamate-5-semialdehyde dehydrogenase: Desca_1992.
* N-Acetyl-L-glutamate 5-semialdehyde <=> N-Acetyl-L-glutamate 5-phosphate. N-Acetyl-L-glutamate 5-semialdehyde + Orthophosphate + NADP+ <=> N-Acetyl-L-glutamate 5-phosphate + NADPH + H+ (R03443, EC 1.2.1.38). Catalysed by N-acetyl-gamma-glutamyl-phosphate reductase: Desca_0255.
* S-Adenosylmethioninamine + Putrescine <=> Spermidine. S-Adenosylmethioninamine + Putrescine <=> 5'-Methylthioadenosine + Spermidine (R01920, EC 2.5.1.16). Catalysed by spermidine synthase: Desca_2427.
* sn-Glycerol 3-phosphate <=> Glycerone phosphate. sn-Glycerol 3-phosphate + NAD+ <=> Glycerone phosphate + NADH + H+ (R00842, EC 1.1.1.94). Catalysed by glycerol-3-phosphate dehydrogenase (NAD(P)+): Desca_2006.
* sn-Glycerol 3-phosphate <=> Glycerone phosphate. sn-Glycerol 3-phosphate + NADP+ <=> Glycerone phosphate + NADPH + H+ (R00844, EC 1.1.1.94). Catalysed by glycerol-3-phosphate dehydrogenase (NAD(P)+): Desca_2006.
* sn-Glycerol 3-phosphate <=> Glycerone phosphate. sn-Glycerol 3-phosphate + FAD <=> Glycerone phosphate + FADH2 (R00848, EC 1.1.5.3). Catalysed by glycerol-3-phosphate dehydrogenase: Desca_0120, Desca_2471; glycerol-3-phosphate dehydrogenase subunit B: Desca_0121, Desca_2470.
* sn-Glycerol 3-phosphate <=> 1-Acyl-sn-glycerol 3-phosphate. Acyl phosphate + sn-Glycerol 3-phosphate <=> 1-Acyl-sn-glycerol 3-phosphate + Orthophosphate (R12241, EC 2.3.1.275). Catalysed by acyl phosphate:glycerol-3-phosphate acyltransferase: Desca_2007.
* D-Ribulose 5-phosphate <=> D-Xylulose 5-phosphate (R01529, EC 5.1.3.1). Catalysed by ribulose-phosphate 3-epimerase: Desca_1296.
* 2-Polyprenyl-6-methoxy-1,4-benzoquinone <=> 2-Polyprenyl-3-methyl-6-methoxy-1,4-benzoquinone. 2-Polyprenyl-6-methoxy-1,4-benzoquinone + S-Adenosyl-L-methionine <=> 2-Polyprenyl-3-methyl-6-methoxy-1,4-benzoquinone + S-Adenosyl-L-homocysteine (R08774). Catalysed by demethylmenaquinone methyltransferase / 2-methoxy-6-polyprenyl-1,4-benzoquinol methylase: Desca_1589.
* D-Fructose 6-phosphate <=> D-Fructose 1,6-bisphosphate. ATP + D-Fructose 6-phosphate <=> ADP + D-Fructose 1,6-bisphosphate (R00756, EC 2.7.1.11). Catalysed by 6-phosphofructokinase 1: Desca_1697; ATP-dependent phosphofructokinase / diphosphate-dependent phosphofructokinase: Desca_1361.
* D-Fructose 1,6-bisphosphate <=> Glycerone phosphate + D-Glyceraldehyde 3-phosphate (R01068, EC 4.1.2.13). Catalysed by fructose-bisphosphate aldolase, class II: Desca_2655.
* D-Glyceraldehyde 3-phosphate <=> Glycerone phosphate (R01015, EC 5.3.1.1). Catalysed by triosephosphate isomerase (TIM): Desca_0127, Desca_2510.
* D-Glyceraldehyde 3-phosphate <=> 3-Phospho-D-glyceroyl phosphate. D-Glyceraldehyde 3-phosphate + Orthophosphate + NAD+ <=> 3-Phospho-D-glyceroyl phosphate + NADH + H+ (R01061, EC 1.2.1.12). Catalysed by glyceraldehyde 3-phosphate dehydrogenase (phosphorylating): Desca_0125, Desca_2512.
* D-Glyceraldehyde 3-phosphate + D-Fructose 6-phosphate <=> D-Erythrose 4-phosphate + D-Xylulose 5-phosphate. D-Fructose 6-phosphate + D-Glyceraldehyde 3-phosphate <=> D-Erythrose 4-phosphate + D-Xylulose 5-phosphate (R01067, EC 2.2.1.1). Catalysed by transketolase: Desca_2548, Desca_2549.
* D-Glyceraldehyde 3-phosphate + Sedoheptulose 7-phosphate <=> D-Xylulose 5-phosphate + D-Ribose 5-phosphate. Sedoheptulose 7-phosphate + D-Glyceraldehyde 3-phosphate <=> D-Ribose 5-phosphate + D-Xylulose 5-phosphate (R01641, EC 2.2.1.1). Catalysed by transketolase: Desca_2548, Desca_2549.
* D-Ribose 5-phosphate <=> 5-Phospho-alpha-D-ribose 1-diphosphate. ATP + D-Ribose 5-phosphate <=> AMP + 5-Phospho-alpha-D-ribose 1-diphosphate (R01049, EC 2.7.6.1). Catalysed by ribose-phosphate pyrophosphokinase: Desca_0087.
* D-Ribose 5-phosphate <=> D-Ribulose 5-phosphate (R01056, EC 5.3.1.6). Catalysed by ribose 5-phosphate isomerase B: Desca_2643.
* D-Glyceraldehyde 3-phosphate + Sedoheptulose 7-phosphate <=> D-Erythrose 4-phosphate + D-Fructose 6-phosphate. Sedoheptulose 7-phosphate + D-Glyceraldehyde 3-phosphate <=> D-Erythrose 4-phosphate + D-Fructose 6-phosphate (R08575, EC 2.2.1.2). Catalysed by transaldolase: Desca_2654.
* D-Fructose 6-phosphate <=> D-Fructose 1,6-bisphosphate. D-Fructose 1,6-bisphosphate + H2O <=> D-Fructose 6-phosphate + Orthophosphate (R00762, EC 3.1.3.11). Catalysed by fructose-1,6-bisphosphatase II: Desca_0840.
* D-Fructose 6-phosphate <=> D-Fructose 1,6-bisphosphate. Diphosphate + D-Fructose 6-phosphate <=> Orthophosphate + D-Fructose 1,6-bisphosphate (R00764, EC 2.7.1.90). Catalysed by ATP-dependent phosphofructokinase / diphosphate-dependent phosphofructokinase: Desca_1361.
* 2-Oxoadipate <=> Glutaryl-CoA. 2-Oxoadipate + CoA + NAD+ <=> Glutaryl-CoA + CO2 + NADH + H+ (R01933, EC 1.2.1.-). Catalysed by dihydrolipoyl dehydrogenase: Desca_0146, Desca_0393.
* Indole <=> L-Tryptophan. L-Serine + Indole <=> L-Tryptophan + H2O (R00674, EC 4.2.1.20). Catalysed by tryptophan synthase alpha chain: Desca_1685; tryptophan synthase beta chain: Desca_1686.
* S-Adenosyl-L-methionine <=> S-Adenosylmethioninamine. S-Adenosyl-L-methionine + H+ <=> S-Adenosylmethioninamine + CO2 (R00178, EC 4.1.1.50). Catalysed by S-adenosylmethionine decarboxylase: Desca_1591.
* L-Arginine <=> Agmatine. L-Arginine <=> Agmatine + CO2 (R00566, EC 4.1.1.19). Catalysed by arginine decarboxylase: Desca_0039, Desca_0897; arginine decarboxylase: Desca_1050, Desca_2428.
* Agmatine <=> Putrescine. Agmatine + H2O <=> Putrescine + Urea (R01157, EC 3.5.3.11). Catalysed by agmatinase: Desca_1049, Desca_2426.
* Agmatine <=> N-Carbamoylputrescine. Agmatine + H2O <=> N-Carbamoylputrescine + Ammonia (R01416, EC 3.5.3.12). Catalysed by agmatine deiminase: Desca_2153.
* Prephenate <=> 3-(4-Hydroxyphenyl)pyruvate. Prephenate + NAD+ <=> 3-(4-Hydroxyphenyl)pyruvate + CO2 + NADH + H+ (R01728, EC 1.3.1.12). Catalysed by prephenate dehydrogenase: Desca_2018.
* Isocitrate <=> 2-Oxoglutarate. Isocitrate + NAD+ <=> 2-Oxoglutarate + CO2 + NADH + H+ (R00709, EC 1.1.1.41). Catalysed by isocitrate dehydrogenase (NAD+): Desca_1726.
* (S)-Malate <=> Fumarate. (S)-Malate <=> Fumarate + H2O (R01082, EC 4.2.1.2). Catalysed by fumarate hydratase subunit alpha: Desca_1392; fumarate hydratase subunit beta: Desca_1391.
* D-Glucose 1-phosphate <=> alpha-D-Glucose 6-phosphate (R00959, EC 5.4.2.2). Catalysed by phosphomannomutase / phosphoglucomutase: Desca_2159.
* alpha-D-Glucose 6-phosphate <=> beta-D-Glucose 6-phosphate (R02739, EC 5.3.1.9). Catalysed by glucose-6-phosphate isomerase: Desca_0449.
* alpha-D-Glucose 6-phosphate <=> beta-D-Fructose 6-phosphate (R02740, EC 5.3.1.9). Catalysed by glucose-6-phosphate isomerase: Desca_0449.
* alpha-D-Glucose 6-phosphate <=> D-Fructose 6-phosphate (R13199, EC 5.3.1.9). Catalysed by glucose-6-phosphate isomerase: Desca_0449.
* D-Glucose 1-phosphate <=> D-Glucose 6-phosphate (R08639, EC 5.4.2.2). Catalysed by phosphomannomutase / phosphoglucomutase: Desca_2159.
* D-Glucose 6-phosphate <=> D-Glucose. ATP + D-Glucose <=> ADP + D-Glucose 6-phosphate (R00299, EC 2.7.1.2). Catalysed by glucokinase: Desca_2521.
* D-Glucose 6-phosphate <=> D-Fructose 6-phosphate (R00771, EC 5.3.1.9). Catalysed by glucose-6-phosphate isomerase: Desca_0449.
* Starch <=> D-Glucose 1-phosphate. Starch + Orthophosphate <=> Amylose + D-Glucose 1-phosphate (R02111, EC 2.4.1.1). Catalysed by glycogen phosphorylase: Desca_0858, Desca_2481; 4-alpha-glucanotransferase: Desca_0952.
* Succinate <=> Succinyl-CoA. ATP + Succinate + CoA <=> ADP + Orthophosphate + Succinyl-CoA (R00405, EC 6.2.1.5). Catalysed by succinyl-CoA synthetase alpha subunit: Desca_1332; succinyl-CoA synthetase beta subunit: Desca_1331.
* Succinate <=> Fumarate. Quinone + Succinate <=> Hydroquinone + Fumarate (R02164, EC 1.3.5.1). Catalysed by succinate dehydrogenase flavoprotein subunit: Desca_1388; succinate dehydrogenase iron-sulfur subunit: Desca_1387; succinate dehydrogenase subunit C: Desca_1389.
* L-Threonine <=> 2-Oxobutanoate. L-Threonine <=> 2-Oxobutanoate + Ammonia (R00996, EC 4.3.1.19). Catalysed by threonine dehydratase: Desca_0084.
* Aminofructose 6-phosphate <=> Iminoerythrose 4-phosphate. Aminofructose 6-phosphate + D-Ribose 5-phosphate <=> Iminoerythrose 4-phosphate + Sedoheptulose 7-phosphate (R06590, EC 2.2.1.1). Catalysed by transketolase: Desca_2548, Desca_2549.
* AMP <=> ADP. ATP + AMP <=> 2 ADP (R00127, EC 2.7.4.3). Catalysed by adenylate kinase: Desca_1299.
* IMP <=> 1-(5'-Phosphoribosyl)-5-formamido-4-imidazolecarboxamide. IMP + H2O <=> 1-(5'-Phosphoribosyl)-5-formamido-4-imidazolecarboxamide (R01127, EC 3.5.4.10). Catalysed by phosphoribosylaminoimidazolecarboxamide formyltransferase / IMP cyclohydrolase: Desca_1753.
* IMP <=> Xanthosine 5'-phosphate. IMP + NAD+ + H2O <=> Xanthosine 5'-phosphate + NADH + H+ (R01130, EC 1.1.1.205). Catalysed by IMP dehydrogenase: Desca_1439.
* Xanthosine 5'-phosphate <=> Xanthine. Xanthosine 5'-phosphate + Diphosphate <=> Xanthine + 5-Phospho-alpha-D-ribose 1-diphosphate (R02142, EC 2.4.2.8). Catalysed by hypoxanthine phosphoribosyltransferase: Desca_1765.
* Xanthosine 5'-phosphate <=> Xanthosine. Xanthosine 5'-phosphate + H2O <=> Xanthosine + Orthophosphate (R02719, EC 3.1.3.5). Catalysed by 5'/3'-nucleotidase: Desca_1351.
* L-Asparagine <=> L-Aspartate. L-Asparagine + H2O <=> L-Aspartate + Ammonia (R00485, EC 3.5.1.1). Catalysed by L-asparaginase: Desca_0507.
* Sulfate <=> Adenylyl sulfate. ATP + Sulfate <=> Diphosphate + Adenylyl sulfate (R00529, EC 2.7.7.4). Catalysed by sulfate adenylyltransferase: Desca_2379.
* L-Asparagine <=> L-Aspartate. ATP + L-Aspartate + L-Glutamine + H2O <=> AMP + Diphosphate + L-Asparagine + L-Glutamate (R00578, EC 6.3.5.4). Catalysed by asparagine synthase (glutamine-hydrolysing): Desca_0513.
* (S)-Lactate <=> Pyruvate. (S)-Lactate + NAD+ <=> Pyruvate + NADH + H+ (R00703, EC 1.1.1.27). Catalysed by L-lactate dehydrogenase: Desca_0533.
* Ethanol <=> Acetaldehyde. Ethanol + NAD+ <=> Acetaldehyde + NADH + H+ (R00754, EC 1.1.1.1). Catalysed by alcohol dehydrogenase: Desca_1671.
* 5-Phosphoribosylamine <=> 5-Phospho-alpha-D-ribose 1-diphosphate. 5-Phosphoribosylamine + Diphosphate + L-Glutamate <=> L-Glutamine + 5-Phospho-alpha-D-ribose 1-diphosphate + H2O (R01072, EC 2.4.2.14). Catalysed by amidophosphoribosyltransferase: Desca_1756.
* L-Leucine <=> 4-Methyl-2-oxopentanoate. L-Leucine + 2-Oxoglutarate <=> 4-Methyl-2-oxopentanoate + L-Glutamate (R01090, EC 2.6.1.42). Catalysed by branched-chain amino acid aminotransferase: Desca_1525.
* beta-D-Glucose <=> beta-D-Glucose 6-phosphate. ATP + beta-D-Glucose <=> ADP + beta-D-Glucose 6-phosphate (R01600, EC 2.7.1.2). Catalysed by glucokinase: Desca_2521.
* Apo-[acyl-carrier protein] <=> Acyl-carrier protein. CoA + Apo-[acyl-carrier protein] <=> Adenosine 3',5'-bisphosphate + Acyl-carrier protein (R01625, EC 2.7.8.7). Catalysed by holo-[acyl-carrier protein] synthase: Desca_0487.
* alpha-D-Glucose <=> alpha-D-Glucose 6-phosphate. ATP + alpha-D-Glucose <=> ADP + alpha-D-Glucose 6-phosphate (R01786, EC 2.7.1.2). Catalysed by glucokinase: Desca_2521.
* N-Acetylornithine <=> N-Acetyl-L-glutamate 5-semialdehyde. N-Acetylornithine + 2-Oxoglutarate <=> N-Acetyl-L-glutamate 5-semialdehyde + L-Glutamate (R02283, EC 2.6.1.11). Catalysed by acetylornithine/N-succinyldiaminopimelate aminotransferase: Desca_0258.
* 5-Phosphoribosylamine <=> 5'-Phosphoribosylglycinamide. ATP + 5-Phosphoribosylamine + Glycine <=> ADP + Orthophosphate + 5'-Phosphoribosylglycinamide (R04144, EC 6.3.4.13). Catalysed by phosphoribosylamine---glycine ligase: Desca_1752.
* 5'-Phosphoribosylglycinamide <=> 5'-Phosphoribosyl-N-formylglycinamide. 10-Formyltetrahydrofolate + 5'-Phosphoribosylglycinamide <=> Tetrahydrofolate + 5'-Phosphoribosyl-N-formylglycinamide (R04325, EC 2.1.2.2). Catalysed by phosphoribosylglycinamide formyltransferase 1: Desca_1754.
* 5'-Phosphoribosyl-N-formylglycinamide <=> 2-(Formamido)-N1-(5'-phosphoribosyl)acetamidine. ATP + 5'-Phosphoribosyl-N-formylglycinamide + L-Glutamine + H2O <=> ADP + Orthophosphate + 2-(Formamido)-N1-(5'-phosphoribosyl)acetamidine + L-Glutamate (R04463, EC 6.3.5.3). Catalysed by phosphoribosylformylglycinamidine synthase subunit PurS: Desca_1759; phosphoribosylformylglycinamidine synthase subunit PurQ / glutaminase: Desca_1758; phosphoribosylformylglycinamidine synthase subunit PurL: Desca_1757.
* 2-(Formamido)-N1-(5'-phosphoribosyl)acetamidine <=> Aminoimidazole ribotide. ATP + 2-(Formamido)-N1-(5'-phosphoribosyl)acetamidine <=> ADP + Orthophosphate + Aminoimidazole ribotide (R04208, EC 6.3.3.1). Catalysed by phosphoribosylformylglycinamidine cyclo-ligase: Desca_1755.
* 5-Carboxyamino-1-(5-phospho-D-ribosyl)imidazole <=> 1-(5-Phospho-D-ribosyl)-5-amino-4-imidazolecarboxylate (R07405, EC 5.4.99.18). Catalysed by 5-(carboxyamino)imidazole ribonucleotide mutase: Desca_1762.
* 1-(5-Phospho-D-ribosyl)-5-amino-4-imidazolecarboxylate <=> 1-(5'-Phosphoribosyl)-5-amino-4-(N-succinocarboxamide)-imidazole. ATP + 1-(5-Phospho-D-ribosyl)-5-amino-4-imidazolecarboxylate + L-Aspartate <=> ADP + Orthophosphate + 1-(5'-Phosphoribosyl)-5-amino-4-(N-succinocarboxamide)-imidazole (R04591, EC 6.3.2.6). Catalysed by phosphoribosylaminoimidazole-succinocarboxamide synthase: Desca_1760.
* 1-(5'-Phosphoribosyl)-5-amino-4-(N-succinocarboxamide)-imidazole <=> 1-(5'-Phosphoribosyl)-5-amino-4-imidazolecarboxamide. 1-(5'-Phosphoribosyl)-5-amino-4-(N-succinocarboxamide)-imidazole <=> Fumarate + 1-(5'-Phosphoribosyl)-5-amino-4-imidazolecarboxamide (R04559, EC 4.3.2.2). Catalysed by adenylosuccinate lyase: Desca_1761.
* 1-(5'-Phosphoribosyl)-5-amino-4-imidazolecarboxamide <=> 1-(5'-Phosphoribosyl)-5-formamido-4-imidazolecarboxamide. 10-Formyltetrahydrofolate + 1-(5'-Phosphoribosyl)-5-amino-4-imidazolecarboxamide <=> Tetrahydrofolate + 1-(5'-Phosphoribosyl)-5-formamido-4-imidazolecarboxamide (R04560, EC 2.1.2.3). Catalysed by phosphoribosylaminoimidazolecarboxamide formyltransferase / IMP cyclohydrolase: Desca_1753.
* 2-Octaprenyl-6-methoxy-1,4-benzoquinone <=> 2-Octaprenyl-3-methyl-6-methoxy-1,4-benzoquinone. 2-Octaprenyl-6-methoxy-1,4-benzoquinone + S-Adenosyl-L-methionine <=> 2-Octaprenyl-3-methyl-6-methoxy-1,4-benzoquinone + S-Adenosyl-L-homocysteine (R04990). Catalysed by demethylmenaquinone methyltransferase / 2-methoxy-6-polyprenyl-1,4-benzoquinol methylase: Desca_1589.
* UDP-glucose <=> D-Glucose 1-phosphate. UTP + D-Glucose 1-phosphate <=> Diphosphate + UDP-glucose (R00289, EC 2.7.7.9). Catalysed by UTP--glucose-1-phosphate uridylyltransferase: Desca_2575.
* UDP-glucose <=> Amylose. UDP-glucose + Amylose <=> UDP + Amylose (R00292, EC 2.4.1.11). Catalysed by glycogen synthase: Desca_1720.
* Enzyme N6-(dihydrolipoyl)lysine + NAD+ <=> Enzyme N6-(lipoyl)lysine + NADH + H+ (R07618, EC 1.8.1.4). Catalysed by dihydrolipoyl dehydrogenase: Desca_0146, Desca_0393.

## Other genes on the map
* Desca_1858: pyruvate, phosphate dikinase [K01006; EC 2.7.9.1]
* Desca_1082: Phosphate acyltransferase [K03621; EC 2.3.1.274]

## Modules complete in this genome
* Lysine biosynthesis, DAP aminotransferase pathway, aspartate => lysine (M00527)
* Valine/isoleucine biosynthesis, pyruvate => valine / 2-oxobutanoate => isoleucine (M00019)
* Cysteine biosynthesis, serine => cysteine (M00021)
* Shikimate pathway, phosphoenolpyruvate + erythrose-4P => chorismate (M00022)
* Tryptophan biosynthesis, chorismate => tryptophan (M00023)
* C10-C20 isoprenoid biosynthesis, bacteria (M00364)
* Histidine biosynthesis, PRPP => histidine (M00026)
* Threonine biosynthesis, aspartate => homoserine => threonine (M00018)
* C5 isoprenoid biosynthesis, non-mevalonate pathway (M00096)
* Leucine biosynthesis, 2-oxoisovalerate => 2-oxoisocaproate (M00432)
* Heme biosynthesis, archaea, siroheme => heme (M00847)
* dTDP-L-Rha biosynthesis, Glc-1P => dTDP-L-Rha (M00793)

## Related pathways
* Glycolysis / Gluconeogenesis; Citrate cycle (TCA cycle); Pentose phosphate pathway; Ubiquinone and other terpenoid-quinone biosynthesis; Arginine biosynthesis; Purine metabolism; Alanine, aspartate and glutamate metabolism; Glycine, serine and threonine metabolism; Monobactam biosynthesis; Cysteine and methionine metabolism; Valine, leucine and isoleucine degradation; Valine, leucine and isoleucine biosynthesis; Lysine biosynthesis; Carbapenem biosynthesis; Histidine metabolism; Tryptophan metabolism; Phenylalanine, tyrosine and tryptophan biosynthesis; Novobiocin biosynthesis; Cyanoamino acid metabolism; Starch and sucrose metabolism; Streptomycin biosynthesis; Polyketide sugar unit biosynthesis; Acarbose and validamycin biosynthesis; Glycerophospholipid metabolism; Glyoxylate and dicarboxylate metabolism; Butanoate metabolism; Riboflavin metabolism; Pantothenate and CoA biosynthesis; Porphyrin metabolism; Terpenoid backbone biosynthesis; Biosynthesis of various plant secondary metabolites; Biosynthesis of vancomycin group antibiotics
